Toluene degradation in Deinococcus gobiensis (strain DSM 21396 / JCM 16679 / CGMCC 1.7299 / I-0)
Subsystem of Path2Models BMID000000142290, a genome-scale metabolic model of Deinococcus gobiensis (strain DSM 21396 / JCM 16679 / CGMCC 1.7299 / I-0). It holds 1 reaction and 1 gene.
The model assigns no subsystems; reactions are grouped by the KEGG pathway of their KEGG reaction, so a group may be only a fragment of its pathway. Arrows are two-way because the pipeline did not curate directions.

reaction | equation | compartment | EC | gene rule | PMID
MNXR7592_i: toluene,NADH:oxygen oxidoreductase (1,2-hydroxylating) | H(+) + NADH(2-) + dioxygen + toluene <-> toluene-cis-1,2-dihydrodiol + NAD(+) | intracellular | 1.14.12.11 | DGo_CA2273 | -